Histidine synthesis in an organism or community that the file does not name
Subsystem of Model Exported from COBRA Toolbox (CarolinSchulte/Rlv3481-lifestyles), a genome-scale metabolic model of an organism or community that the file does not name. It holds 11 reactions and 12 genes.

1. ribose-phosphate pyrophosphokinase (rxn00770), EC 2.7.6.1
   ATP + ribose-5-phosphate → AMP + H+ + PRPP  (cytosol_0)
   Genes: RL_RS17860
   Note: Prs detected in bacteroid proteome; gene required for growth in minimal media with succinate and in complete media

2. ATP phosphoribosyltransferase (rxn00789), EC 2.4.2.17
   ATP + PRPP ⇌ PPi + Phosphoribosyl-ATP  (cytosol_0)
   Genes: RL_RS04600 and RL_RS04595
   Note: Genes required for growth on minimal media

3. phosphoribosyl-ATP pyrophosphatase (rxn02834), EC 3.6.1.31
   H2O + Phosphoribosyl-ATP → PPi + H+ + Phosphoribosyl-AMP  (cytosol_0)
   Genes: RL_RS00205
   Note: Gene required for growth in minimal media

4. phosphoribosyl-AMP cyclohydrolase (rxn02835), EC 3.5.4.19
   H2O + Phosphoribosyl-AMP → phosphoribosylformiminoaicar-phosphate  (cytosol_0)
   Genes: RL_RS13050
   Note: Gene required for growth in minimal media

5. phosphoribosylformimino-5-aminoimidazole carboxamide ribotide isomerase (rxn03175), EC 5.3.1.16
   phosphoribosylformiminoaicar-phosphate → phosphoribulosylformimino-AICAR-phosphate  (cytosol_0)
   Genes: RL_RS00215
   Note: Gene required for growth in minimal media

6. imidazole glycerol phosphate (rxn03135), EC 4.3.2.10
   L-Glutamine + phosphoribulosylformimino-AICAR-phosphate → L-Glutamate + H+ + D-erythro-imidazol-glycerol-phosphate + AICAR  (cytosol_0)
   Genes: RL_RS00210 and RL_RS00230
   Note: Genes required for growth on minimal media

7. histidinol-phosphate aminotransferase (rxn02320), EC 2.6.1.9
   L-Glutamate + imidazole acetol-phosphate → 2-Oxoglutarate + L-histidinol-phosphate  (cytosol_0)
   Genes: RL_RS22370
   Note: Gene required for growth in minimal media

8. L-Histidinol-phosphate phosphohydrolase (rxn02160), EC 3.1.3.15
   H2O + L-histidinol-phosphate → Phosphate + L-Histidinol  (cytosol_0)
   Genes: RL_RS21110
   Note: Gene required for growth in minimal media

9. histidinol dehydrogenase (rxn02159), EC 1.1.1.23
   NAD + L-Histidinol → NADH + H+ + L-Histidinal  (cytosol_0)
   Genes: RL_RS03225
   Note: Gene required for growth in minimal media

10. histidinal dehydrogenase (rxn00863), EC 1.1.1.23
   H2O + NAD + L-Histidinal → NADH + 2 H+ + L-Histidine  (cytosol_0)
   Genes: RL_RS03225
   Note: Gene required for growth in minimal media

11. imidazoleglycerol-phosphate dehydratase (rxn02473), EC 4.2.1.19
   D-erythro-imidazol-glycerol-phosphate → H2O + imidazole acetol-phosphate  (cytosol_0)
   Genes: RL_RS00240
   Note: Gene required for growth in minimal media